# Triacylglycerol Degradation TG(18:3(6Z,9Z,12Z)/18:1(11Z)/18:0) (SMP0013225, PW014089)

Organism: Arabidopsis thaliana
Category: Metabolite Pathway / Metabolic

## Summary
In higher plants, the primary seed storage reserve is triacylglycerol rather than carbohydrates. Thus, triacylglycerol degradation is an important pathway from which plants obtain energy for growth. First, triacylglycerol lipase, an enzyme localized to the oil body (storage vacuole) membrane, catalyzes the conversion of a triglyceride into a 1,2-diglyceride. Second, the predicted enzyme diglyceride lipase (coloured orange in the image) is theorized to catalyze the conversion of a 1,2-diglyceride iinto a 2-acylglycerol. Third, a 2-acylglycerol is spontaneously converted into a 1-monoglyceride. Fourth, acylhydrolase catalyzes the conversion of a 1-monoglyceride into glycerol. Fifth, glycerol kinase catalyzes the conversion of glycerol into glycerol 3-phosphate. Sixth, glycerol-3-phosphate dehydrogenase (coloured dark green in the image), localized to the mitochondrial inner membrane, catalyzes the conversion of glycerol 3-phosphate into glycerone phosphate.

## Proteins
glycerol kinase (NHO1, Q9M8L4); acylhydrolase (DSEL, O49523); glycerol 3-phosphate transporter (?, Z0Z000); glycerol-3-phosphate dehydrogenase (SDP6, Q9SS48); diglyceride lipase (?, Z0Z000); triacylglycerol lipase (SDP1, Q9LZA6)

## Metabolites
Adenosine diphosphate; Adenosine triphosphate; DG(18:3(6Z,9Z,12Z)/18:1(11Z)/0:0); Gamma-Linolenic acid; Glycerol; Glycerol 3-phosphate; Glycerone phosphate; Hydrogen Ion; MG(0:0/18:1(11Z)/0:0); MG(18:1(11Z)/0:0/0:0); Stearic acid; TG(18:3(6Z,9Z,12Z)/18:1(11Z)/18:0); Water; an electron-transfer quinone; cis-Vaccenic acid; electron-transfer quinol

## Reactions and transport
1. TG(18:3(6Z,9Z,12Z)/18:1(11Z)/18:0) + Water => Stearic acid + Hydrogen Ion + DG(18:3(6Z,9Z,12Z)/18:1(11Z)/0:0); catalysed by triacylglycerol lipase (SDP1); EC 3.1.1.3
2. Water + DG(18:3(6Z,9Z,12Z)/18:1(11Z)/0:0) => Gamma-Linolenic acid + Hydrogen Ion + MG(0:0/18:1(11Z)/0:0); catalysed by diglyceride lipase (?); EC 3.1.1.34/3.1.1.79
3. MG(0:0/18:1(11Z)/0:0) => MG(18:1(11Z)/0:0/0:0); spontaneous
4. Water + MG(18:1(11Z)/0:0/0:0) => Glycerol + Hydrogen Ion + cis-Vaccenic acid; catalysed by acylhydrolase (DSEL); EC 3.1.1.23
5. Glycerol + Adenosine triphosphate <=> Adenosine diphosphate + Hydrogen Ion + Glycerol 3-phosphate; catalysed by glycerol kinase (NHO1); EC 2.7.1.30
6. Transport: Glycerol 3-phosphate [Cytosol] => Glycerol 3-phosphate [Mitochondrial Inner Membrane]; transporter: glycerol 3-phosphate transporter (?)
7. Glycerol 3-phosphate + an electron-transfer quinone => Glycerone phosphate + electron-transfer quinol; catalysed by glycerol-3-phosphate dehydrogenase (SDP6); EC 1.1.5.3

## Linked pathways
diacylglycerol and triacylglycerol biosynthesis via TG(18:3(6Z,9Z,12Z)/18:1(11Z)/18:0)

## References
PMID 22303259, PMID 21477884, PMID 14756771, PMID 12586344, PMID 11130712, PMID 27862469, PMID 11130713